AGORA2 Streptococcus agalactiae CCUG 44140: Fatty acid synthesis
Organism: Streptococcus agalactiae CCUG 44140
120 reactions and 9 genes.

reaction | equation | compartment | EC | gene rule | PMID
10-methyl-undecanoyl-ACPmalonyl-[acyl-carrier-protein] C-acyltransferase (decarboxylating) | 10-methyl-undecanoyl-ACP + H+ + Malonyl-[acyl-carrier protein] → 12-methyl-3-oxo-tridecanoyl-ACP + acyl carrier protein + CO2 | cytosol | 2.3.1.41 | (SAG0073_RS119195 or SAG0073_RS112845) and SAG0073_RS119170 | -
12-methyl-3-oxo-tridecanoyl-ACPNADP+ oxidoreductase | 12-methyl-3-oxo-tridecanoyl-ACP + H+ + NADPH ⇌ 12-methyl-3-hydroxy-tridecanoyl-ACP + NADP+ | cytosol | 1.1.1.100 | SAG0073_RS112810 or SAG0073_RS119190 | -
12-methyl-tridecanoyl-ACPmalonyl-[acyl-carrier-protein] C-acyltransferase (decarboxylating) | 12-methyl-tridecanoyl-ACP + H+ + Malonyl-[acyl-carrier protein] → 14-methyl-3-oxo-pentadecanoyl-ACP + acyl carrier protein + CO2 | cytosol | 2.3.1.41 | SAG0073_RS119170 and (SAG0073_RS119195 or SAG0073_RS112845) | -
14-methyl-3-oxo-pentadecanoyl-ACPNADP+ oxidoreductase | 14-methyl-3-oxo-pentadecanoyl-ACP + H+ + NADPH ⇌ 14-methyl-3-hydroxy-pentadecanoyl-ACP + NADP+ | cytosol | 1.1.1.100 | SAG0073_RS119190 or SAG0073_RS112810 | -
2-methylpropionyl-ACPmalonyl-[acyl-carrier-protein] C-acyltransferase (decarboxylating) | 2-methylpropionyl-ACP,isobutyryl-ACP + H+ + Malonyl-[acyl-carrier protein] → 4-methyl-3-oxo-pentanoyl-ACP + acyl carrier protein + CO2 | cytosol | 2.3.1.41 | SAG0073_RS119170 and (SAG0073_RS112845 or SAG0073_RS119195) | -
4-methyl-3-oxo-pentanoyl-ACPNADP+ oxidoreductase | 4-methyl-3-oxo-pentanoyl-ACP + H+ + NADPH ⇌ 4-methyl-3-hydroxy-pentanoyl-ACP + NADP+ | cytosol | 1.1.1.100 | SAG0073_RS119190 or SAG0073_RS112810 | -
3-methylbutanoyl-ACPmalonyl-[acyl-carrier-protein] C-acyltransferase (decarboxylating) | 3-methylbutanoyl-ACP,isovaleryl-ACP + H+ + Malonyl-[acyl-carrier protein] → 5-methyl-3-oxo-hexanoyl-ACP + acyl carrier protein + CO2 | cytosol | 2.3.1.41 | (SAG0073_RS119195 or SAG0073_RS112845) and SAG0073_RS119170 | -
5-methyl-3-oxo-hexanoyl-ACPNADP+ oxidoreductase | 5-methyl-3-oxo-hexanoyl-ACP + H+ + NADPH ⇌ 5-methyl-3-hydroxy-hexanoyl-ACP + NADP+ | cytosol | 1.1.1.100 | SAG0073_RS112810 or SAG0073_RS119190 | -
5-methyl-3-hydroxy-hexanoyl-ACP hydro-lyase | 5-methyl-3-hydroxy-hexanoyl-ACP → 5-methyl-trans-hex-2-enoyl-ACP + H2O | cytosol | 4.2.1.59 | - | -
5mthex2eACP[c][e]:nad[c]P+ oxidoreductase (A-specific) | 5-methyl-trans-hex-2-enoyl-ACP + H+ + NADPH → 5-methyl-hexanoyl-ACP + NADP+ | cytosol | 1.3.1.10 | - | -
5-methyl-hexanoyl-ACPmalonyl-[acyl-carrier-protein] C-acyltransferase (decarboxylating) | 5-methyl-hexanoyl-ACP + H+ + Malonyl-[acyl-carrier protein] → 7-methyl-3-oxo-octanoyl-ACP + acyl carrier protein + CO2 | cytosol | 2.3.1.41 | (SAG0073_RS112845 or SAG0073_RS119195) and SAG0073_RS119170 | -
7-methyl-3-oxo-octanoyl-ACPNADP+ oxidoreductase | 7-methyl-3-oxo-octanoyl-ACP + H+ + NADPH ⇌ 7-methyl-3-hydroxy-octanoyl-ACP + NADP+ | cytosol | 1.1.1.100 | SAG0073_RS119190 or SAG0073_RS112810 | -
7-methyl-3-hydroxy-octanoyl-ACP hydro-lyase | 7-methyl-3-hydroxy-octanoyl-ACP → 7-methyl-trans-oct-2-enoyl-ACP + H2O | cytosol | 4.2.1.59 | - | -
7mtoct2eACP[c][e]:nad[c]P+ oxidoreductase (A-specific) | 7-methyl-trans-oct-2-enoyl-ACP + H+ + NADPH → 7-methyl-octanoyl-ACP + NADP+ | cytosol | 1.3.1.10 | - | -
7-methyl-octanoyl-ACPmalonyl-[acyl-carrier-protein] C-acyltransferase (decarboxylating) | 7-methyl-octanoyl-ACP + H+ + Malonyl-[acyl-carrier protein] → 9-methyl-3-oxo-decanoyl-ACP + acyl carrier protein + CO2 | cytosol | 2.3.1.41 | SAG0073_RS119170 and (SAG0073_RS119195 or SAG0073_RS112845) | -
9-methyl-3-oxo-decanoyl-ACPNADP+ oxidoreductase | 9-methyl-3-oxo-decanoyl-ACP + H+ + NADPH ⇌ 9-methyl-3-hydroxy-decanoyl-ACP + NADP+ | cytosol | 1.1.1.100 | SAG0073_RS119190 or SAG0073_RS112810 | -
9-methyl-3-hydroxy-decanoyl-ACP hydro-lyase | 9-methyl-3-hydroxy-decanoyl-ACP → 9-methyl-trans-dec-2-enoyl-ACP + H2O | cytosol | 4.2.1.59 | - | -
9-methyl-trans-dec-2-enoyl-ACPNAD+ oxidoreductase (A-specific) | 9-methyl-trans-dec-2-enoyl-ACP + H+ + NADH → 9-methyl-decanoyl-ACP + NAD+ | cytosol | 1.3.1.9 | - | -
9-methyl-decanoyl-ACPmalonyl-[acyl-carrier-protein] C-acyltransferase (decarboxylating) | 9-methyl-decanoyl-ACP + H+ + Malonyl-[acyl-carrier protein] → 11-methyl-3-oxo-dodecanoyl-ACP + acyl carrier protein + CO2 | cytosol | 2.3.1.41 | SAG0073_RS119170 and (SAG0073_RS112845 or SAG0073_RS119195) | -
11-methyl-3-oxo-dodecanoyl-ACPNADP+ oxidoreductase | 11-methyl-3-oxo-dodecanoyl-ACP + H+ + NADPH ⇌ 11-methyl-3-hydroxy-dodecanoyl-ACP + NADP+ | cytosol | 1.1.1.100 | SAG0073_RS119190 or SAG0073_RS112810 | -
11-methyl-3-hydroxy-dodecanoyl-ACP hydro-lyase | 11-methyl-3-hydroxy-dodecanoyl-ACP → 11-methyl-trans-dodec-2-enoyl-ACP + H2O | cytosol | 4.2.1.59 | - | -
11-methyl-trans-dodec-2-enoyl-ACPNAD+ oxidoreductase (A-specific) | 11-methyl-trans-dodec-2-enoyl-ACP + H+ + NADH → 11-methyl-dodecanoyl-ACP + NAD+ | cytosol | 1.3.1.9 | - | -
11-methyl-dodecanoyl-ACPmalonyl-[acyl-carrier-protein] C-acyltransferase (decarboxylating) | 11-methyl-dodecanoyl-ACP + H+ + Malonyl-[acyl-carrier protein] → 13-methyl-3-oxo-tetra-decanoyl-ACP + acyl carrier protein + CO2 | cytosol | 2.3.1.41 | (SAG0073_RS119195 or SAG0073_RS112845) and SAG0073_RS119170 | -
13-methyl-3-oxo-tetra-decanoyl-ACPNADP+ oxidoreductase | 13-methyl-3-oxo-tetra-decanoyl-ACP + H+ + NADPH ⇌ 13-methyl-3-hydroxy-tetra-decanoyl-ACP + NADP+ | cytosol | 1.1.1.100 | SAG0073_RS112810 or SAG0073_RS119190 | -
13-methyl-3-hydroxy-tetra-decanoyl-ACP hydro-lyase | 13-methyl-3-hydroxy-tetra-decanoyl-ACP → 13-methyl-trans-tetra-dec-2-enoyl-ACP + H2O | cytosol | 4.2.1.59 | - | -
13-methyl-trans-tetra-dec-2-enoyl-ACPNAD+ oxidoreductase (A-specific) | 13-methyl-trans-tetra-dec-2-enoyl-ACP + H+ + NADH → 13-methyl-tetra-decanoyl-ACP + NAD+ | cytosol | 1.3.1.9 | - | -
13-methyl-tetra-decanoyl-ACPmalonyl-[acyl-carrier-protein] C-acyltransferase (decarboxylating) | 13-methyl-tetra-decanoyl-ACP + H+ + Malonyl-[acyl-carrier protein] → 15-methyl-3-oxo-hexa-decanoyl-ACP + acyl carrier protein + CO2 | cytosol | 2.3.1.41 | SAG0073_RS119170 and (SAG0073_RS119195 or SAG0073_RS112845) | -
15-methyl-3-oxo-hexa-decanoyl-ACPNADP+ oxidoreductase | 15-methyl-3-oxo-hexa-decanoyl-ACP + H+ + NADPH ⇌ 15-methyl-3-hydroxy-hexa-decanoyl-ACP + NADP+ | cytosol | 1.1.1.100 | SAG0073_RS119190 or SAG0073_RS112810 | -
15-methyl-3-hydroxy-hexa-decanoyl-ACP hydro-lyase | 15-methyl-3-hydroxy-hexa-decanoyl-ACP → 15-methyl-trans-hexa-dec-2-enoyl-ACP + H2O | cytosol | 4.2.1.59 | - | -
15mtpalm2eACP[c][e]:nad[c]P+ oxidoreductase (A-specific) | 15-methyl-trans-hexa-dec-2-enoyl-ACP + H+ + NADPH → 15-methyl-hexa-decanoyl-ACP + NADP+ | cytosol | 1.3.1.10 | - | -
4-methyl-3-oxo-hexanoyl-ACPmalonyl-[acyl-carrier-protein] C-acyltransferase (decarboxylating) | 2-methylbutanoyl-ACP,2-methylbutyryl-ACP + H+ + Malonyl-[acyl-carrier protein] → 4-methyl-3-oxo-hexanoyl-ACP + acyl carrier protein + CO2 | cytosol | 2.3.1.41 | SAG0073_RS119170 and (SAG0073_RS119195 or SAG0073_RS112845) | -
4-methyl-3-oxo-hexanoyl-ACPNADP+ oxidoreductase | 4-methyl-3-oxo-hexanoyl-ACP + H+ + NADPH ⇌ 4-methyl-3-hydroxy-hexanoyl-ACP + NADP+ | cytosol | 1.1.1.100 | SAG0073_RS119190 or SAG0073_RS112810 | -
4-methyl-3-hydroxy-hexanoyl-ACP hydro-lyase | 4-methyl-3-hydroxy-hexanoyl-ACP → 4-methyl-trans-hex-2-enoyl-ACP + H2O | cytosol | 4.2.1.59 | - | -
4mthex2eACP[c][e]:nad[c]P+ oxidoreductase (A-specific) | 4-methyl-trans-hex-2-enoyl-ACP + H+ + NADPH → 4-methyl-hexanoyl-ACP + NADP+ | cytosol | 1.3.1.10 | - | -
4-methyl-hexanoyl-ACPmalonyl-[acyl-carrier-protein] C-acyltransferase (decarboxylating) | 4-methyl-hexanoyl-ACP + H+ + Malonyl-[acyl-carrier protein] → 6-methyl-3-oxo-octanoyl-ACP + acyl carrier protein + CO2 | cytosol | 2.3.1.41 | (SAG0073_RS112845 or SAG0073_RS119195) and SAG0073_RS119170 | -
6-methyl-3-oxo-octanoyl-ACPNADP+ oxidoreductase | 6-methyl-3-oxo-octanoyl-ACP + H+ + NADPH ⇌ 6-methyl-3-hydroxy-octanoyl-ACP + NADP+ | cytosol | 1.1.1.100 | SAG0073_RS112810 or SAG0073_RS119190 | -
6-methyl-3-hydroxy-octanoyl-ACP hydro-lyase | 6-methyl-3-hydroxy-octanoyl-ACP → 6-methyl-trans-oct-2-enoyl-ACP + H2O | cytosol | 4.2.1.59 | - | -
6-methyl-trans-oct-2-enoyl-ACPNAD+ oxidoreductase (A-specific) | 6-methyl-trans-oct-2-enoyl-ACP + H+ + NADH → 6-methyl-octanoyl-ACP + NAD+ | cytosol | 1.3.1.9 | - | -
6-methyl-octanoyl-ACPmalonyl-[acyl-carrier-protein] C-acyltransferase (decarboxylating) | 6-methyl-octanoyl-ACP + H+ + Malonyl-[acyl-carrier protein] → 8-methyl-3-oxo-decanoyl-ACP + acyl carrier protein + CO2 | cytosol | 2.3.1.41 | SAG0073_RS119170 and (SAG0073_RS112845 or SAG0073_RS119195) | -
8-methyl-3-oxo-decanoyl-ACPNADP+ oxidoreductase | 8-methyl-3-oxo-decanoyl-ACP + H+ + NADPH ⇌ 8-methyl-3-hydroxy-decanoyl-ACP + NADP+ | cytosol | 1.1.1.100 | SAG0073_RS112810 or SAG0073_RS119190 | -
8-methyl-3-hydroxy-decanoyl-ACP hydro-lyase | 8-methyl-3-hydroxy-decanoyl-ACP → 8-methyl-trans-dec-2-enoyl-ACP + H2O | cytosol | 4.2.1.59 | - | -
8-methyl-trans-dec-2-enoyl-ACPNAD+ oxidoreductase (A-specific) | 8-methyl-trans-dec-2-enoyl-ACP + H+ + NADH → 8-methyl-decanoyl-ACP + NAD+ | cytosol | 1.3.1.9 | - | -
8-methyl-decanoyl-ACPmalonyl-[acyl-carrier-protein] C-acyltransferase (decarboxylating) | 8-methyl-decanoyl-ACP + H+ + Malonyl-[acyl-carrier protein] → 10-methyl-3-oxo-dodecanoyl-ACP + acyl carrier protein + CO2 | cytosol | 2.3.1.41 | (SAG0073_RS112845 or SAG0073_RS119195) and SAG0073_RS119170 | -
10-methyl-3-oxo-dodecanoyl-ACPNADP+ oxidoreductase | 10-methyl-3-oxo-dodecanoyl-ACP + H+ + NADPH ⇌ 10-methyl-3-hydroxy-dodecanoyl-ACP + NADP+ | cytosol | 1.1.1.100 | SAG0073_RS112810 or SAG0073_RS119190 | -
10-methyl-3-hydroxy-dodecanoyl-ACP hydro-lyase | 10-methyl-3-hydroxy-dodecanoyl-ACP → 10-methyl-trans-dodec-2-enoyl-ACP + H2O | cytosol | 4.2.1.59 | - | -
10mtddec2eACP[c][e]:nad[c]P+ oxidoreductase (A-specific) | 10-methyl-trans-dodec-2-enoyl-ACP + H+ + NADPH → 10-methyl-dodecanoyl-ACP + NADP+ | cytosol | 1.3.1.10 | - | -
10-methyl-dodecanoyl-ACPmalonyl-[acyl-carrier-protein] C-acyltransferase (decarboxylating) | 10-methyl-dodecanoyl-ACP + H+ + Malonyl-[acyl-carrier protein] → 12-methyl-3-oxo-tetra-decanoyl-ACP + acyl carrier protein + CO2 | cytosol | 2.3.1.41 | (SAG0073_RS119195 or SAG0073_RS112845) and SAG0073_RS119170 | -
12-methyl-3-oxo-tetra-decanoyl-ACPNADP+ oxidoreductase | 12-methyl-3-oxo-tetra-decanoyl-ACP + H+ + NADPH ⇌ 12-methyl-3-hydroxy-tetra-decanoyl-ACP + NADP+ | cytosol | 1.1.1.100 | SAG0073_RS119190 or SAG0073_RS112810 | -
12-methyl-3-hydroxy-tetra-decanoyl-ACP hydro-lyase | 12-methyl-3-hydroxy-tetra-decanoyl-ACP → 12-methyl-trans-tetra-dec-2-enoyl-ACP + H2O | cytosol | 4.2.1.59 | - | -
12-methyl-trans-tetra-dec-2-enoyl-ACPNAD+ oxidoreductase (A-specific) | 12-methyl-trans-tetra-dec-2-enoyl-ACP + H+ + NADH → 12-methyl-tetra-decanoyl-ACP + NAD+ | cytosol | 1.3.1.9 | - | -
12-methyl-tetra-decanoyl-ACPmalonyl-[acyl-carrier-protein] C-acyltransferase (decarboxylating) | 12-methyl-tetra-decanoyl-ACP + H+ + Malonyl-[acyl-carrier protein] → 14-methyl-3-oxo-hexa-decanoyl-ACP + acyl carrier protein + CO2 | cytosol | 2.3.1.41 | (SAG0073_RS119195 or SAG0073_RS112845) and SAG0073_RS119170 | -
14-methyl-3-oxo-hexa-decanoyl-ACPNADP+ oxidoreductase | 14-methyl-3-oxo-hexa-decanoyl-ACP + H+ + NADPH ⇌ 14-methyl-3-hydroxy-hexa-decanoyl-ACP + NADP+ | cytosol | 1.1.1.100 | SAG0073_RS119190 or SAG0073_RS112810 | -
14-methyl-3-hydroxy-hexa-decanoyl-ACP hydro-lyase | 14-methyl-3-hydroxy-hexa-decanoyl-ACP → 14-methyl-trans-hexa-dec-2-enoyl-ACP + H2O | cytosol | 4.2.1.59 | - | -
14mtpalm2eACP[c][e]:nad[c]P+ oxidoreductase (A-specific) | 14-methyl-trans-hexa-dec-2-enoyl-ACP + H+ + NADPH → 14-methyl-hexa-decanoyl-ACP + NADP+ | cytosol | 1.3.1.10 | - | -
4-methyl-pentanoyl-ACPmalonyl-[acyl-carrier-protein] C-acyltransferase (decarboxylating) | 4-methyl-pentanoyl-ACP + H+ + Malonyl-[acyl-carrier protein] → 6-methyl-3-oxo-heptanoyl-ACP + acyl carrier protein + CO2 | cytosol | 2.3.1.41 | (SAG0073_RS112845 or SAG0073_RS119195) and SAG0073_RS119170 | -
6-methyl-3-oxo-heptanoyl-ACPNADP+ oxidoreductase | 6-methyl-3-oxo-heptanoyl-ACP + H+ + NADPH ⇌ 6-methyl-3-hydroxy-heptanoyl-ACP + NADP+ | cytosol | 1.1.1.100 | SAG0073_RS119190 or SAG0073_RS112810 | -
6-methyl-heptanoyl-ACPmalonyl-[acyl-carrier-protein] C-acyltransferase (decarboxylating) | 6-methyl-heptanoyl-ACP + H+ + Malonyl-[acyl-carrier protein] → 8-methyl-3-oxo-nonanoyl-ACP + acyl carrier protein + CO2 | cytosol | 2.3.1.41 | (SAG0073_RS119195 or SAG0073_RS112845) and SAG0073_RS119170 | -
8-methyl-3-oxo-nonanoyl-ACPNADP+ oxidoreductase | 8-methyl-3-oxo-nonanoyl-ACP + H+ + NADPH ⇌ 8-methyl-3-hydroxy-nonanoyl-ACP + NADP+ | cytosol | 1.1.1.100 | SAG0073_RS112810 or SAG0073_RS119190 | -
8-methyl-nonanoyl-ACPmalonyl-[acyl-carrier-protein] C-acyltransferase (decarboxylating) | 8-methyl-nonanoyl-ACP + H+ + Malonyl-[acyl-carrier protein] → 10-methyl-3-oxo-undecanoyl-ACP + acyl carrier protein + CO2 | cytosol | 2.3.1.41 | (SAG0073_RS112845 or SAG0073_RS119195) and SAG0073_RS119170 | -
10-methyl-3-oxo-undecanoyl-ACPNADP+ oxidoreductase | 10-methyl-3-oxo-undecanoyl-ACP + H+ + NADPH ⇌ 10-methyl-3-hydroxy-undecanoyl-ACP + NADP+ | cytosol | 1.1.1.100 | SAG0073_RS119190 or SAG0073_RS112810 | -
3-hydroxyacyl-CoA dehydratase (3-hydroxyisobutyryl-CoA) | 2-Methylprop-2-enoyl-CoA + H2O → (S)-3-Hydroxyisobutyryl-CoA | cytosol | 4.2.1.17 | WP_000667365.1 | -
2-Methylprop-2-enoyl-CoA (2-Methylbut-2-enoyl-CoA) | 2-methylcrotonoyl-CoA(4-) + H2O ⇌ (2S,3S)-3-hydroxy-2-methylbutanoyl-CoA(4-) | cytosol | 4.2.1.17 | WP_000667365.1 | -
3-hydroxyacyl-CoA dehydrogenase (2-Methylacetoacetyl-CoA) | (2S,3S)-3-hydroxy-2-methylbutanoyl-CoA(4-) + NAD+ ⇌ 2-methylacetoacetyl-CoA(4-) + H+ + NADH | cytosol | 1.1.1.35 | (unknown gene and SAG0073_RS116490) or SAG0073_RS116490 | -
Fatty-Acid- Coenzyme A Ligase (Tetradecanoate) | ATP + CoA + tetradecanoate (n-C14:0) → AMP + Diphosphate + Tetradecanoyl-CoA (n-C14:0CoA) | cytosol | 6.2.1.3 | WP_000894040.1 or SAG0073_RS118665 | -
C160 Fatty Acid Activation | ATP + CoA + Hexadecanoate (n-C16:0) → AMP + Palmitoyl-CoA (n-C16:0CoA) + Diphosphate | cytosol | 6.2.1.3 | WP_000894040.1 or SAG0073_RS118665 | -
Fatty-Acid- Coenzyme A Ligase (Hexadecenoate) | ATP + CoA + Hexadecenoate (n-C16:1) ⇌ AMP + Hexadecenoyl-CoA (n-C16:1CoA) + Diphosphate | cytosol | - | SAG0073_RS118665 or WP_000894040.1 | -
C180 Fatty Acid Activation | ATP + CoA + octadecanoate (n-C18:0) → AMP + Diphosphate + Stearoyl-CoA (n-C18:0CoA) | cytosol | 6.2.1.3 | SAG0073_RS118665 or WP_000894040.1 | -
C181 Fatty Acid Activation | ATP + CoA + octadecenoate (n-C18:1) → AMP + Octadecenoyl-CoA (n-C18:1CoA) + Diphosphate | cytosol | 6.2.1.3 | SAG0073_RS118665 or WP_000894040.1 | -
fatty-acid--CoA ligase (ANTEISO15) | ATP + CoA + Fatty acid (Anteiso-C15:0) ⇌ fa4coa,Anteiso-C15:0 CoA Anteisopentadecanoyl-CoA + AMP + Diphosphate | cytosol | 6.2.1.3 | WP_000894040.1 or SAG0073_RS118665 | -
fatty-acid--CoA ligase (ANTEISO17) | ATP + CoA + Fatty acid (Anteiso-C17:0) ⇌ fa12coa,Anteiso-C17:0 CoA Anteisoheptadecanoyl-CoA + AMP + Diphosphate | cytosol | 6.2.1.3 | WP_000894040.1 or SAG0073_RS118665 | -
fatty-acid--CoA ligase (ISO14) | ATP + CoA + Fatty acid (Iso-C14:0) ⇌ AMP + fa1coa,Iso-C14:0 CoA Isotetradecanoyl-CoA + Diphosphate | cytosol | 6.2.1.3 | WP_000894040.1 or SAG0073_RS118665 | -
fatty-acid--CoA ligase (ISO15) | ATP + CoA + Fatty acid (Iso-C15:0) ⇌ AMP + fa3coa,Iso-C15:0 CoA Isopentadecanoyl-CoA + Diphosphate | cytosol | 6.2.1.3 | SAG0073_RS118665 or WP_000894040.1 | -
fatty-acid--CoA ligase (ISO16) | ATP + CoA + Fatty acid (iso-C16:0) ⇌ AMP + fa6coa,Iso-C16:0 CoA Isohexadecanoyl-CoA + Diphosphate | cytosol | 6.2.1.3 | SAG0073_RS118665 or WP_000894040.1 | -
fatty-acid--CoA ligase (ISO17) | ATP + CoA + Fatty acid (Iso-C17:0) ⇌ AMP + fa11coa, Iso-C17:0 CoA Isoheptadecanoyl-CoA + Diphosphate | cytosol | 6.2.1.3 | SAG0073_RS118665 or WP_000894040.1 | -
3-hydroxyacyl-CoA dehydrogenase (acetoacetyl-CoA) | Acetoacetyl-CoA + H+ + NADH ⇌ (S)-3-hydroxybutanoyl-CoA(4-) + NAD+ | cytosol | 1.1.1.35 | (unknown gene and SAG0073_RS116490) or SAG0073_RS116490 | -
3-hydroxyacyl-CoA dehydratase (3-hydroxybutanoyl-CoA) | (S)-3-hydroxybutanoyl-CoA(4-) ⇌ crotonoyl-CoA(4-) + H2O | cytosol | 4.2.1.17 | WP_000667365.1 | -
3-hydroxyacyl-CoA dehydrogenase (3-oxohexanoyl-CoA) | 3-Oxohexanoyl-CoA + H+ + NADH ⇌ (S)-3-Hydroxyhexanoyl-CoA + NAD+ | cytosol | 1.1.1.35 | (SAG0073_RS116490 and unknown gene) or SAG0073_RS116490 | -
3-hydroxyacyl-CoA dehydrogenase (3-oxooctanoyl-CoA) | 3-Oxooctanoyl-CoA + H+ + NADH ⇌ (S)-3-Hydroxyoctanoyl-CoA + NAD+ | cytosol | 1.1.1.35 | (SAG0073_RS116490 and unknown gene) or SAG0073_RS116490 | -
3-hydroxyacyl-CoA dehydratase (3-hydroxyoctanoyl-CoA) | (S)-3-Hydroxyoctanoyl-CoA ⇌ H2O + trans-Oct-2-enoyl-CoA | cytosol | 4.2.1.17 | WP_000667365.1 | -
3-hydroxyacyl-CoA dehydrogenase (3-oxodecanoyl-CoA) | 3-Oxodecanoyl-CoA + H+ + NADH ⇌ (S)-3-Hydroxydecanoyl-CoA + NAD+ | cytosol | 1.1.1.35 | (unknown gene and SAG0073_RS116490) or SAG0073_RS116490 | -
3-hydroxyacyl-CoA dehydratase (3-hydroxydecanoyl-CoA) | (S)-3-Hydroxydecanoyl-CoA ⇌ trans-Dec-2-enoyl-CoA + H2O | cytosol | 4.2.1.17 | WP_000667365.1 | -
3-hydroxyacyl-CoA dehydrogenase (3-oxododecanoyl-CoA) | 3-Oxododecanoyl-CoA + H+ + NADH ⇌ (S)-3-Hydroxydodecanoyl-CoA + NAD+ | cytosol | 1.1.1.35 | (unknown gene and SAG0073_RS116490) or SAG0073_RS116490 | -
3-hydroxyacyl-CoA dehydratase (3-hydroxydodecanoyl-CoA) | (S)-3-Hydroxydodecanoyl-CoA ⇌ trans-Dodec-2-enoyl-CoA + H2O | cytosol | 4.2.1.17 | WP_000667365.1 | -
3-hydroxyacyl-CoA dehydrogenase (3-oxotetradecanoyl-CoA) | 3-Oxotetradecanoyl-CoA + H+ + NADH ⇌ (S)-3-Hydroxytetradecanoyl-CoA + NAD+ | cytosol | 1.1.1.35 | (unknown gene and SAG0073_RS116490) or SAG0073_RS116490 | -
3-hydroxyacyl-CoA dehydratase (3-hydroxytetradecanoyl-CoA) | (S)-3-Hydroxytetradecanoyl-CoA ⇌ H2O + trans-Tetradec-2-enoyl-CoA | cytosol | 4.2.1.17 | WP_000667365.1 | -
3-hydroxyacyl-CoA dehydrogenase (3-oxohexadecanoyl-CoA) | 3-oxopalmitoyl-CoA(4-) + H+ + NADH ⇌ (S)-3-Hydroxyhexadecanoyl-CoA + NAD+ | cytosol | 1.1.1.35 | (unknown gene and SAG0073_RS116490) or SAG0073_RS116490 | -
3-hydroxyacyl-CoA dehydratase (3-hydroxyhexadecanoyl-CoA) | (S)-3-Hydroxyhexadecanoyl-CoA ⇌ H2O + trans-Hexadec-2-enoyl-CoA | cytosol | 4.2.1.17 | WP_000667365.1 | -
3-hydroxyadipyl-CoA dehydrogenase (NADH) | (3S)-3-Hydroxyadipyl-CoA + NAD+ → H+ + NADH + 3-Oxoadipyl-CoA | cytosol | 1.1.1.35 | (unknown gene and SAG0073_RS116490) or SAG0073_RS116490 | -
beta-ketoacyl-ACP synthase | Acetyl-ACP + H+ + Malonyl-[acyl-carrier protein] → acyl carrier protein + Acetoacetyl-ACP + CO2 | cytosol | 2.3.1.41 | (SAG0073_RS112845 or SAG0073_RS119195) and SAG0073_RS119170 | -
3-oxoacyl-[acyl-carrier-protein] reductase (n-C4:0) | Acetoacetyl-ACP + H+ + NADPH ⇌ (3R)-3-Hydroxyacyl-[acyl-carrier protein] + NADP+ | cytosol | 1.1.1.100 | SAG0073_RS119190 or SAG0073_RS112810 | -
3-hydroxyacyl-[acyl-carrier-protein] dehydratase (n-C4:0) | (3R)-3-Hydroxyacyl-[acyl-carrier protein] → But-2-enoyl-[acyl-carrier protein] + H2O | cytosol | 4.2.1.59 | - | -
enoyl-[acyl-carrier-protein] reductase (NADH) (n-C4:0) | But-2-enoyl-[acyl-carrier protein] + H+ + NADH → Butyryl-ACP (n-C4:0ACP) + NAD+ | cytosol | 1.3.1.9 | - | -
3-oxoacyl-[acyl-carrier-protein] synthase (n-C6:0) | Butyryl-ACP (n-C4:0ACP) + H+ + Malonyl-[acyl-carrier protein] → 3-Oxohexanoyl-[acyl-carrier protein] + acyl carrier protein + CO2 | cytosol | 2.3.1.41 | SAG0073_RS119170 and (SAG0073_RS112845 or SAG0073_RS119195) | -
3-oxoacyl-[acyl-carrier-protein] reductase (n-C6:0) | 3-Oxohexanoyl-[acyl-carrier protein] + H+ + NADPH ⇌ (R)-3-Hydroxyhexanoyl-[acyl-carrier protein] + NADP+ | cytosol | 1.1.1.100 | SAG0073_RS119190 or SAG0073_RS112810 | -
3-hydroxyacyl-[acyl-carrier-protein] dehydratase (n-C6:0) | (R)-3-Hydroxyhexanoyl-[acyl-carrier protein] → H2O + trans-Hex-2-enoyl-[acyl-carrier protein] | cytosol | 4.2.1.59 | - | -
enoyl-[acyl-carrier-protein] reductase (NADH) (n-C6:0) | H+ + NADH + trans-Hex-2-enoyl-[acyl-carrier protein] → Hexanoyl-ACP (n-C6:0ACP) + NAD+ | cytosol | 1.3.1.9 | - | -
3-oxoacyl-[acyl-carrier-protein] synthase (n-C8:0) | H+ + Hexanoyl-ACP (n-C6:0ACP) + Malonyl-[acyl-carrier protein] → 3-Oxooctanoyl-[acyl-carrier protein] + acyl carrier protein + CO2 | cytosol | 2.3.1.41 | (SAG0073_RS119195 or SAG0073_RS112845) and SAG0073_RS119170 | -
3-oxoacyl-[acyl-carrier-protein] reductase (n-C8:0) | 3-Oxooctanoyl-[acyl-carrier protein] + H+ + NADPH ⇌ (R)-3-Hydroxyoctanoyl-[acyl-carrier protein] + NADP+ | cytosol | 1.1.1.100 | SAG0073_RS119190 or SAG0073_RS112810 | -
3-hydroxyacyl-[acyl-carrier-protein] dehydratase (n-C8:0) | (R)-3-Hydroxyoctanoyl-[acyl-carrier protein] → H2O + trans-Oct-2-enoyl-[acyl-carrier protein] | cytosol | 4.2.1.59 | - | -
enoyl-[acyl-carrier-protein] reductase (NADH) (n-C8:0) | H+ + NADH + trans-Oct-2-enoyl-[acyl-carrier protein] → NAD+ + Octanoyl-ACP (n-C8:0ACP) | cytosol | 1.3.1.9 | - | -
3-oxoacyl-[acyl-carrier-protein] synthase (n-C10:0) | H+ + Malonyl-[acyl-carrier protein] + Octanoyl-ACP (n-C8:0ACP) → 3-Oxodecanoyl-[acyl-carrier protein] + acyl carrier protein + CO2 | cytosol | 2.3.1.41 | (SAG0073_RS119195 or SAG0073_RS112845) and SAG0073_RS119170 | -
3-oxoacyl-[acyl-carrier-protein] reductase (n-C10:0) | 3-Oxodecanoyl-[acyl-carrier protein] + H+ + NADPH ⇌ (R)-3-Hydroxydecanoyl-[acyl-carrier protein] + NADP+ | cytosol | 1.1.1.100 | SAG0073_RS112810 or SAG0073_RS119190 | -
3-hydroxyacyl-[acyl-carrier-protein] dehydratase (n-C10:0) | (R)-3-Hydroxydecanoyl-[acyl-carrier protein] → H2O + trans-Dec-2-enoyl-[acyl-carrier protein] | cytosol | 4.2.1.59 | - | -
enoyl-[acyl-carrier-protein] reductase (NADH) (n-C10:0) | H+ + NADH + trans-Dec-2-enoyl-[acyl-carrier protein] → Decanoyl-ACP (n-C10:0ACP) + NAD+ | cytosol | 1.3.1.9 | - | -
3-oxoacyl-[acyl-carrier-protein] synthase (n-C12:0) | Decanoyl-ACP (n-C10:0ACP) + H+ + Malonyl-[acyl-carrier protein] → 3-Oxododecanoyl-[acyl-carrier protein] + acyl carrier protein + CO2 | cytosol | 2.3.1.41 | (SAG0073_RS119195 or SAG0073_RS112845) and SAG0073_RS119170 | -
3-oxoacyl-[acyl-carrier-protein] reductase (n-C12:0) | 3-Oxododecanoyl-[acyl-carrier protein] + H+ + NADPH ⇌ (R)-3-Hydroxydodecanoyl-[acyl-carrier protein] + NADP+ | cytosol | 1.1.1.100 | SAG0073_RS119190 or SAG0073_RS112810 | -
3-hydroxyacyl-[acyl-carrier-protein] dehydratase (n-C12:0) | (R)-3-Hydroxydodecanoyl-[acyl-carrier protein] → H2O + trans-Dodec-2-enoyl-[acyl-carrier protein] | cytosol | 4.2.1.59 | - | -
enoyl-[acyl-carrier-protein] reductase (NADH) (n-C12:0) | H+ + NADH + trans-Dodec-2-enoyl-[acyl-carrier protein] → Dodecanoyl-ACP (n-C12:0ACP) + NAD+ | cytosol | 1.3.1.9 | - | -
3-oxoacyl-[acyl-carrier-protein] synthase (n-C14:0) | Dodecanoyl-ACP (n-C12:0ACP) + H+ + Malonyl-[acyl-carrier protein] → 3-Oxotetradecanoyl-[acyl-carrier protein] + acyl carrier protein + CO2 | cytosol | 2.3.1.41 | SAG0073_RS119170 and (SAG0073_RS112845 or SAG0073_RS119195) | -
3-oxoacyl-[acyl-carrier-protein] reductase (n-C14:0) | 3-Oxotetradecanoyl-[acyl-carrier protein] + H+ + NADPH ⇌ (R)-3-Hydroxytetradecanoyl-[acyl-carrier protein] + NADP+ | cytosol | 1.1.1.100 | SAG0073_RS119190 or SAG0073_RS112810 | -
3-hydroxyacyl-[acyl-carrier-protein] dehydratase (n-C14:0) | (R)-3-Hydroxytetradecanoyl-[acyl-carrier protein] → H2O + trans-Tetradec-2-enoyl-[acyl-carrier protein] | cytosol | 4.2.1.59 | - | -
enoyl-[acyl-carrier-protein] reductase (NADH) (n-C14:0) | H+ + NADH + trans-Tetradec-2-enoyl-[acyl-carrier protein] → Myristoyl-ACP (n-C14:0ACP) + NAD+ | cytosol | 1.3.1.9 | - | -
3-oxoacyl-[acyl-carrier-protein] synthase (n-C16:0) | H+ + Malonyl-[acyl-carrier protein] + Myristoyl-ACP (n-C14:0ACP) → 3-Oxohexadecanoyl-[acyl-carrier protein] + acyl carrier protein + CO2 | cytosol | 2.3.1.41 | SAG0073_RS119170 and (SAG0073_RS112845 or SAG0073_RS119195) | -
3-oxoacyl-[acyl-carrier-protein] reductase (n-C16:0) | 3-Oxohexadecanoyl-[acyl-carrier protein] + H+ + NADPH ⇌ R-3-hydroxypalmitoyl-[acyl-carrier protein] + NADP+ | cytosol | 1.1.1.100 | SAG0073_RS112810 or SAG0073_RS119190 | -
3-hydroxyacyl-[acyl-carrier-protein] dehydratase (n-C16:0) | R-3-hydroxypalmitoyl-[acyl-carrier protein] → H2O + trans-Hexadec-2-enoyl-[acyl-carrier protein] | cytosol | 4.2.1.59 | - | -
enoyl-[acyl-carrier-protein] reductase (NADH) (n-C16:0) | H+ + NADH + trans-Hexadec-2-enoyl-[acyl-carrier protein] → NAD+ + Palmitoyl-ACP (n-C16:0ACP) | cytosol | 1.3.1.9 | - | -
3-oxoacyl-[acyl-carrier-protein] synthase (n-C18:0) | H+ + Malonyl-[acyl-carrier protein] + Palmitoyl-ACP (n-C16:0ACP) → 3-Oxooctadecanoyl-[acyl-carrier protein] + acyl carrier protein + CO2 | cytosol | 2.3.1.41 | (SAG0073_RS119195 or SAG0073_RS112845) and SAG0073_RS119170 | -
3-oxoacyl-[acyl-carrier-protein] reductase (n-C18:0) | 3-Oxooctadecanoyl-[acyl-carrier protein] + H+ + NADPH ⇌ (R)-3-Hydroxyoctadecanoyl-[acyl-carrier protein] + NADP+ | cytosol | 1.1.1.100 | SAG0073_RS119190 or SAG0073_RS112810 | -
3-hydroxyacyl-[acyl-carrier-protein] dehydratase (n-C18:0) | (R)-3-Hydroxyoctadecanoyl-[acyl-carrier protein] → H2O + trans-octadec-2-enoyl-[acyl-carrier protein] | cytosol | 4.2.1.59 | - | -
enoyl-[acyl-carrier-protein] reductase (NADH) (n-C18:0) | H+ + NADH + trans-octadec-2-enoyl-[acyl-carrier protein] → NAD+ + Octadecanoyl-ACP (n-C18:0ACP) | cytosol | 1.3.1.9 | - | -